Phosphatidylcholine Biosynthesis PC(24:0/14:0) (SMP0166772, PW168441)

Organism: Rattus norvegicus
Category: Metabolite Pathway / Metabolic
Propagated by homology from PW015869

Summary:
Phosphatidylcholines (PC) are a class of phospholipids that incorporate a phosphocholine headgroup into a diacylglycerol backbone. They are the most abundant phospholipid in eukaryotic cell membranes and has both structural and signalling roles. In eukaryotes, there exist two phosphatidylcholine biosynthesis pathways: the Kennedy pathway and the methylation pathway. The Kennedy pathway begins with the direct phosphorylation of free choline into phosphocholine followed by conversion into CDP-choline and subsequently phosphatidylcholine. It is the major synthesis route in animals. The methylation pathway involves the 3 successive methylations of phosphatidylethanolamine to form phosphatidylcholine. The first reaction of the Kennedy pathway involves the cytosol-localized enzyme choline/ethanolamine kinase catalyzing the conversion of choline into phosphocholine. Second, choline-phosphate cytidylyltransferase, localized to the endoplasmic reticulum membrane, catalyzes the conversion of phosphocholine to CDP-choline. Last, choline/ethanolaminephosphotransferase catalyzes phosphatidylcholine biosynthesis from CDP-choline. It requires either magnesium or manganese ions as cofactors. A parallel Kennedy pathway forms phosphatidylethanolamine from ethanolamine - the only difference being a different enzyme, ethanolamine-phosphate cytidylyltransferase, catalyzing the second step. Phosphatidylethanolamine is also synthesized from phosphatidylserine in the mitochondrial membrane by phosphatidylserine decarboxylase. Phosphatidylethanolamine funnels into the methylation pathway in which phosphatidylethanolamine N-methyltransferase (PEMT) then catalyzes three sequential N-methylation steps to convert phosphatidylethanolamine to phosphatidylcholine. PEMT uses S-adenosyl-L-methionine as a methyl donor.

Reactions among these elements:
1. Ethanolamine + Adenosine triphosphate => O-Phosphoethanolamine + Adenosine diphosphate + Hydrogen Ion; enzyme: Choline/ethanolamine kinase (Chka)
2. Cytidine triphosphate + O-Phosphoethanolamine => Pyrophosphate + CDP-ethanolamine; enzyme: Ethanolamine-phosphate cytidylyltransferase (Pcyt2)
3. CDP-ethanolamine + DG(24:0/14:0/0:0) => Cytidine monophosphate + PE(24:0/14:0); enzyme: Choline/ethanolaminephosphotransferase
4. S-Adenosylmethionine + PE(24:0/14:0) => S-Adenosylhomocysteine + PE-NMe(24:0/14:0); enzyme: Phosphatidylethanolamine N-methyltransferase
5. PE-NMe(24:0/14:0) + S-Adenosylmethionine => PE-NMe2(24:0/14:0) + S-Adenosylhomocysteine; enzyme: Phosphatidylethanolamine N-methyltransferase
6. S-Adenosylmethionine + PE-NMe2(24:0/14:0) => S-Adenosylhomocysteine + PC(24:0/14:0); enzyme: Phosphatidylethanolamine N-methyltransferase
7. Choline + Adenosine triphosphate => Phosphorylcholine + Adenosine diphosphate; enzyme: Choline/ethanolamine kinase (Chka)
8. Phosphorylcholine + Cytidine triphosphate + Hydrogen Ion => CDP-Choline + Pyrophosphate; enzyme: Choline-phosphate cytidylyltransferase (Pcyt1a)
9. CDP-Choline + DG(24:0/14:0/0:0) => Cytidine monophosphate + Hydrogen Ion + PC(24:0/14:0); enzyme: Choline/ethanolaminephosphotransferase
10. Phosphorylcholine => CDP-Choline; enzyme: Choline-phosphate cytidylyltransferase A (Pcyt2)
11. PS(24:0/14:0) => PE(24:0/14:0) + Carbon dioxide; enzyme: Phosphatidylserine decarboxylase

Proteins:
Ethanolamine-phosphate cytidylyltransferase (Pcyt2, Q6AZ30); Ethanolamine-phosphate cytidylyltransferase (Pcyt2, O88637); Phosphatidylethanolamine N-methyltransferase (Pemt, Q08388); Phosphatidylethanolamine N-methyltransferase (Pemt, Q5BK89); Choline-phosphate cytidylyltransferase; Choline/ethanolamine kinase; Choline/EthanolaminePhosphoTransferase

Genes in the diagram:
Pcyt1b, Etnk2, Selenoi, Pisd

Metabolites:
Adenosine diphosphate; Adenosine triphosphate; Carbon dioxide; CDP-Choline; CDP-ethanolamine; Choline; Cytidine monophosphate; Cytidine triphosphate; DG(24:0/14:0/0:0); Ethanolamine; Hydrogen Ion; O-Phosphoethanolamine; PC(24:0/14:0); PE(24:0/14:0); PE-NMe(24:0/14:0); PE-NMe2(24:0/14:0); Phosphorylcholine; PS(24:0/14:0); Pyrophosphate; S-Adenosylhomocysteine; S-Adenosylmethionine

References:
PMID 10493918, PMID 15489334, PMID 22673903, PMID 15057822, PMID 15632090